One subsystem of Path2Models BMID000000140465, a genome-scale metabolic model of Aggregatibacter aphrophilus (strain NJ8700): 26 reactions and 31 genes.
The model assigns no subsystems; reactions are grouped by the KEGG pathway of their KEGG reaction, so a group may be only a fragment of its pathway. Arrows are two-way because the pipeline did not curate directions.

reaction | equation | compartment | EC | gene rule | PMID
4-(2-carboxyphenyl)-4-oxobutanoyl-CoA dehydratase (cyclizing) | H2O + 1,4-dihydroxy-2-naphthoyl-CoA(4-) ⇌ H(+) + 4-(2'-carboxyphenyl)-4-oxobutyryl-CoA | intracellular | 4.1.3.36 | NT05HA_0091 or MetaCyc_GHVL_91_MONOMER or MetaCyc_GHVL_1439_MONOMER | -
O-Succinylbenzoate:CoA ligase (AMP-forming) | diphosphate(3-) + AMP + 4-(2'-carboxyphenyl)-4-oxobutyryl-CoA ⇌ CoA + 2-succinatobenzoate + ATP | intracellular | 6.2.1.26 | NT05HA_0365 or MetaCyc_GHVL_358_MONOMER | -
(1R,6R)-6-hydroxy-2-succinylcyclohexa-2,4-diene-1-carboxylate hydrolyase (2-succinylbenzoate-forming) | 2-succinatobenzoate + H2O ⇌ (1R,6R)-2-(3-carboxylatopropanoyl)-6-hydroxycyclohexa-2,4-diene-1-carboxylate | intracellular | 4.2.1.113 | NT05HA_0092 or MetaCyc_GHVL_92_MONOMER | -
2-succinyl-6-hydroxy-2,4-cyclohexadiene-1-carboxylate synthase | (1R,6R)-2-(3-carboxylatopropanoyl)-6-hydroxycyclohexa-2,4-diene-1-carboxylate + pyruvate ⇌ 2-succinyl-5-enolpyruvyl-6-hydroxy-3-cyclohexene-1-carboxylate | intracellular | 4.2.99.20 | NT05HA_2368 or MetaCyc_GHVL_2328_MONOMER | -
2-succinyl-5-enolpyruvyl-6-hydroxy-3-cyclohexene-1-carboxylate synthase | H(+) + 2-oxoglutarate + isochorismate(2-) ⇌ CO(2) + 2-succinyl-5-enolpyruvyl-6-hydroxy-3-cyclohexene-1-carboxylate | intracellular | 2.2.1.9 | NT05HA_2367 or MetaCyc_GHVL_2327_MONOMER | -
4-hydroxy-3-polyprenylbenzoate carboxy-lyase | H(+) + 4-Hydroxy-3-polyprenylbenzoate ⇌ CO(2) + 2-Polyprenylphenol | intracellular | 4.1.1.- | NT05HA_0944 or NT05HA_1382 | -
3-octaprenyl-4-hydroxybenzoate carboxy-lyase | H(+) + 4-hydroxy-3-octaprenylbenzoate ⇌ CO(2) + 2-octaprenylphenol | intracellular | 4.1.1.- | NT05HA_0944 or NT05HA_1382 or MetaCyc_GHVL_915_MONOMER or MetaCyc_GHVL_1346_MONOMER | -
R04987 | 3-(all-trans-octaprenyl)benzene-1,2-diol + H2O + NADP(+) ⇌ H(+) + 2-octaprenylphenol + dioxygen + NADPH | intracellular | 1.14.13.- | - | -
all-trans-polyprenyl diphosphate:1,4-dihydroxy-2-naphthoate polyprenyltransferase | 1,4-dihydroxy-2-naphthoate + all-trans-Octaprenyl diphosphate ⇌ diphosphate(3-) + CO(2) + 2-Demethylmenaquinone | intracellular | 2.5.1.74 | NT05HA_0165 | -
S-adenosyl-L-methione:demethylmenaquinone methyltransferase | H(+) + S-adenosyl-L-homocysteine + Menaquinone ⇌ S-adenosyl-L-methionine + 2-Demethylmenaquinone | intracellular | 2.1.1.163 | NT05HA_2080 | -
S-adenosyl-L-methionine:3-polyprenylcatechol 1-O-methyltransferase | H(+) + S-adenosyl-L-homocysteine + 2-Polyprenyl-6-methoxyphenol ⇌ S-adenosyl-L-methionine + 2-Polyprenyl-6-hydroxyphenol | intracellular | 2.1.1.222 | NT05HA_0359 | -
S-adenosyl-L-methionine:3-(all-trans-octaprenyl)benzene-1,2-diol 2-O-methyltransferase | H(+) + 2-methoxy-6-(all-trans-octaprenyl)phenol + S-adenosyl-L-homocysteine ⇌ S-adenosyl-L-methionine + 3-(all-trans-octaprenyl)benzene-1,2-diol | intracellular | 2.1.1.222, 2.1.1.64 | NT05HA_0359 or MetaCyc_GHVL_352_MONOMER | -
R08781 | S-adenosyl-L-homocysteine + Ubiquinone ⇌ S-adenosyl-L-methionine + 2-Polyprenyl-3-methyl-5-hydroxy-6-methoxy-1,4-benzoquinone | intracellular | 2.1.1.114, 2.1.1.64 | NT05HA_0359 | -
R05614 | H(+) + S-adenosyl-L-homocysteine + Ubiquinone-8 ⇌ S-adenosyl-L-methionine + 5-hydroxy-6-methoxy-3-methyl-2-octaprenyl-1,4-benzoquinone | intracellular | 2.1.1.64 | NT05HA_0359 | -
R06859 | H(+) + Phylloquinone + S-adenosyl-L-homocysteine ⇌ S-adenosyl-L-methionine + demethylphylloquinone | intracellular | 2.1.1.163 | NT05HA_2080 | -
R06858 | 1,4-dihydroxy-2-naphthoate + Phytyl diphosphate ⇌ diphosphate(3-) + CO(2) + demethylphylloquinone | intracellular | 2.5.1.- | NT05HA_0165 | -
Polyisopentenylpyrolinate:4-hydroxybenzoate nonaprenyltransferase | H(+) + diphosphate(3-) + 4-Hydroxy-3-polyprenylbenzoate ⇌ 4-hydroxybenzoate + all-trans-Polyprenyl diphosphate | intracellular | 2.5.1.-, 2.5.1.39 | NT05HA_2097 or NT05HA_2098 | -
chorismate pyruvate-lyase (4-hydroxybenzoate-forming) | 4-hydroxybenzoate + pyruvate ⇌ chorismate(2-) | intracellular | 4.1.3.40 | NT05HA_1430 or MetaCyc_GHVL_1395_MONOMER | -
chorismate hydroxymutase | chorismate(2-) ⇌ isochorismate(2-) | intracellular | 5.4.4.2, 5.4.99.6 | NT05HA_2366 or MetaCyc_GHVL_2326_MONOMER | -
all-trans-octaprenyl-diphosphate:4-hydroxybenzoate 3-octaprenyltransferase | 4-hydroxybenzoate + all-trans-Octaprenyl diphosphate ⇌ diphosphate(3-) + 4-hydroxy-3-octaprenylbenzoate | intracellular | 2.5.1.-, 2.5.1.39 | NT05HA_2097 or NT05HA_2098 or MetaCyc_GHVL_2059_MONOMER | -
solanesyl-diphosphate:4-hydroxybenzoate nonaprenyltransferase | H(+) + diphosphate(3-) + nonaprenyl-4-hydroxybenzoate ⇌ 4-hydroxybenzoate + Solanesyl diphosphate | intracellular | 2.5.1.39 | - | -
R05616 | all-trans-Hexaprenyl diphosphate + 4-hydroxybenzoate ⇌ diphosphate(3-) + 3-hexaprenyl-4-hydroxybenzoate | intracellular | 2.5.1.-, 2.5.1.39 | - | -
R08774 | S-adenosyl-L-homocysteine + 2-Polyprenyl-3-methyl-6-methoxy-1,4-benzoquinone ⇌ S-adenosyl-L-methionine + 2-Polyprenyl-6-methoxy-1,4-benzoquinone | intracellular | 2.1.1.201 | NT05HA_2080 | -
methyltransferase | H(+) + S-adenosyl-L-homocysteine + 2-Octaprenyl-3-methyl-6-methoxy-1,4-benzoquinone ⇌ S-adenosyl-L-methionine + 6-methoxy-2-octaprenyl-1,4-benzoquinone | intracellular | 2.1.1.163, 2.1.1.201 | NT05HA_2080 | -
L-tyrosine:2-oxoglutarate aminotransferase | 2-oxoglutarate + L-tyrosine zwitterion ⇌ 3-(4-hydroxyphenyl)pyruvate + L-glutamate | intracellular | 2.6.1.1, 2.6.1.5, 2.6.1.57, 2.6.1.9 | NT05HA_0782 or NT05HA_1255 or NT05HA_1304 or NT05HA_1775 | -
1,4-dihydroxy-2-naphthoyl-CoA hydrolase | H2O + 1,4-dihydroxy-2-naphthoyl-CoA(4-) ⇌ H(+) + CoA + 1,4-dihydroxy-2-naphthoate | intracellular | 3.1.2.28 | MetaCyc_GHVL_1312_MONOMER | -

Subsystem: Ubiquinone and other terpenoid-quinone biosynthesis